AGORA2 Acinetobacter haemolyticus CIP 64 3: Miscellaneous
Organism: Acinetobacter haemolyticus CIP 64 3
14 reactions and 20 genes.

- ADP + beta-L-Aldose 1-phosphate <=> ADP-aldose + phosphate in the cytosol. ADP:alpha-D-aldose-1-phosphate adenylyltransferase, encoded by WP_005084633.1.
- Amide + H2O <=> R total + Ammonium in the cytosol. Amide hydrolase, encoded by WP_026057305.1 or F927_RS01860.
- 2,3-bisphosphonato-D-glycerate(5-) + ATP + H+ <=> ADP + Cyclic 2,3-bisphospho-D-glycerate + phosphate in the cytosol. cyclic 2,3-diphosphoglycerate synthase, encoded by F927_RS01625 or WP_005080895.1.
- L-arginine + Glyceraldehyde 3-phosphate <=> H+ + L-N2-(2-Carboxyethyl)arginine + phosphate in the cytosol. D-Glyceraldehyde 3-phosphate phosphatase, encoded by murA or F927_RS02710.
- CO2 + H2O <=> H+ + Bicarbonate in the cytosol. Carboxylic Acid Dissociation (EC 4.2.1.1), encoded by F927_RS04255.
- Peptidylproline-(Omega=0) <=> Peptidylproline-(Omega=180) in the cytosol. Peptidylproline Cis-Trans-Isomerase (EC 5.2.1.8), encoded by DS737_RS15760.
- Protein-L-Cysteine + Dna-Containing-6-O-Methylguanine <=> Protein-S-Methyl-L-Cysteine + Dna-Containing-Guanine in the cytosol. Methylated-DNA-[Protein]-Cysteine S-Methyltransferase (EC 2.1.1.63), encoded by F927_RS06895.
- N-Substituted-Aminoacyl-tRNA + H2O => N-Substituted-Amino-Acid + tRNA in the cytosol. Aminoacyl-tRNA Aminoacylhydrolase (EC 3.1.1.29), encoded by F927_RS00555.
- 2-Hydroxymethylnaphthalene + NAD+ <=> 2-Naphthaldehyde + H+ + NADH in the cytosol. alcohol:NAD+ oxidoreductase, encoded by F927_RS03940 or F927_RS01840 or F927_RS16540 or F927_RS06940 or mdh or DS737_RS03760.
- 1-Hydroxymethylnaphthalene + NAD+ <=> 1-Naphthaldehyde + H+ + NADH in the cytosol. alcohol:NAD+ oxidoreductase, encoded by mdh or F927_RS06940 or DS737_RS03760 or F927_RS16540 or F927_RS03940 or F927_RS01840.
- Primary alcohol + NAD+ <=> Aldehyde + H+ + NADH in the cytosol. primary_alcohol:NAD+ oxidoreductase, encoded by F927_RS06940 or mdh or DS737_RS03760 or F927_RS01840 or F927_RS03940 or F927_RS16540.
- [Acetyl-CoA carboxylase] phosphate + H2O <=> [Acetyl-CoA carboxylase] + H+ + phosphate in the cytosol. [Acetyl-CoA carboxylase] phosphate phosphohydrolase, encoded by DS737_RS02925 or DS737_RS15610.
- Hydrogen peroxide + methanol => formaldehyde + 2 H2O in the cytosol. Peroxidase (Multiple Substrates) (EC 1.11.1.21, 1.11.1.6, 1.11.1.7), encoded by F927_RS08620 or F927_RS08620.
- Secondary alcohol + NAD+ <=> H+ + Ketone + NADH in the cytosol. Secondary_alcohol:NAD+ oxidoreductase, encoded by F927_RS06940 or mdh or DS737_RS03760 or F927_RS01840 or F927_RS03940 or F927_RS16540.

Genes: WP_005084633.1, WP_026057305.1, F927_RS01860, F927_RS01625, WP_005080895.1, murA, F927_RS02710, F927_RS04255, DS737_RS15760, F927_RS06895, F927_RS00555, F927_RS03940, F927_RS01840, F927_RS16540, F927_RS06940, mdh, DS737_RS03760, DS737_RS02925, DS737_RS15610, F927_RS08620